Iron uptake and metabolism in an organism or community that the file does not name
Subsystem of SRR9275282.asm1 (Gibbons-Lab/2021_microbiome_course_data), a genome-scale metabolic model of an organism or community that the file does not name. It holds 6 reactions and 2 genes.
The model file names no subsystems; reactions are grouped by the subsystem or pathway that their identifiers have in BiGG, VMH, KEGG or MetaCyc, so a group may be only a fragment of its pathway.

- ATP [cytosol] + Fe(III)dicitrate [periplasm] + H2O [cytosol] -> ADP [cytosol] + Fe(III)dicitrate [cytosol] + H+ [cytosol] + Phosphate [cytosol]. Iron transport from ferric dicitrate via ABC system  periplasm, encoded by k141_204_7.
- 2 Citrate + Iron (Fe3+) <-> Fe(III)dicitrate in the cytosol. Ferric dicitrate chelation, spontaneous (no gene).
- Ferrypyoverdine P putida KT2440 specific [extracellular space] + H+ [periplasm] -> Ferrypyoverdine P putida KT2440 specific [periplasm] + H+ [cytosol]. Ferrypioverdine  Pputida specific  Ton dependent transport, no gene assigned.
- 2 Ferrypyoverdine P putida KT2440 specific + Reduced pyrroloquinoline-quinone <-> 2 Fe2+ + 2 H+ + Pyrroloquinoline-quinone + 2 Pyoverdine P putida specific in the periplasm. Ferrypyoverdine  dissociation reduction  Pputida specific, no gene assigned.
- ATP [cytosol] + H2O [cytosol] + Pyoverdine P putida specific [periplasm] -> ADP [cytosol] + H+ [cytosol] + Phosphate [cytosol] + Pyoverdine P putida specific [extracellular space]. Pyoverdine export system, encoded by k141_101_74.
- Iron (Fe3+) + Pyoverdine P putida specific <-> Ferrypyoverdine P putida KT2440 specific in the extracellular space. Ferripyoverdine complex formation  P putida KT2440 specific, spontaneous (no gene).

Genes: k141_204_7, k141_101_74